# Biosynthesis of secondary metabolites - Bacillus nitratireducens (part 1 of 3)
KEGG pathway bnt01110
Organism: Bacillus nitratireducens (Prokaryotes > Bacteria > Bacilli > Bacillus)
Derived from the reference map by orthology, which does not show that the pathway is active here.
Class: Pathway map

## Valine/isoleucine biosynthesis, pyruvate => valine / 2-oxobutanoate => isoleucine (module M00019, complete in this genome)
1) Pyruvate <=> (S)-2-Acetolactate. (S)-2-Acetolactate + CO2 <=> 2 Pyruvate (R00226, EC 2.2.1.6). Catalysed by acetolactate synthase I/II/III large subunit: alsS (GSN03_04775), ilvB (GSN03_07095), ilvB (GSN03_08985); acetolactate synthase I/III small subunit: ilvN (GSN03_07100), GSN03_08990.
2) (S)-2-Acetolactate <=> 3-Hydroxy-3-methyl-2-oxobutanoic acid (R05071, EC 1.1.1.86). Catalysed by ketol-acid reductoisomerase: ilvC (GSN03_07105), ilvC (GSN03_08995).
3) 3-Hydroxy-3-methyl-2-oxobutanoic acid <=> (R)-2,3-Dihydroxy-3-methylbutanoate. (R)-2,3-Dihydroxy-3-methylbutanoate + NADP+ <=> 3-Hydroxy-3-methyl-2-oxobutanoic acid + NADPH + H+ (R04440, EC 1.1.1.86). Catalysed by ketol-acid reductoisomerase: ilvC.
  Alternative to steps 2-3: (S)-2-Acetolactate => (R)-2,3-Dihydroxy-3-methylbutanoate. (R)-2,3-Dihydroxy-3-methylbutanoate + NADP+ <=> (S)-2-Acetolactate + NADPH + H+ (R04439, EC 1.1.1.86). Catalysed by ketol-acid reductoisomerase: ilvC.
4) (R)-2,3-Dihydroxy-3-methylbutanoate <=> 3-Methyl-2-oxobutanoic acid. (R)-2,3-Dihydroxy-3-methylbutanoate <=> 3-Methyl-2-oxobutanoic acid + H2O (R04441, EC 4.2.1.9). Catalysed by dihydroxy-acid dehydratase: ilvD (GSN03_09000).
5) 3-Methyl-2-oxobutanoic acid <=> L-Valine. L-Valine + 2-Oxoglutarate <=> 3-Methyl-2-oxobutanoic acid + L-Glutamate (R01214, EC 2.6.1.42). Catalysed by branched-chain amino acid aminotransferase: ilvE (GSN03_07090), ilvE (GSN03_08980).
6) New starting compound: 2-Oxobutanoate <=> (S)-2-Aceto-2-hydroxybutanoate. Pyruvate + 2-Oxobutanoate <=> (S)-2-Aceto-2-hydroxybutanoate + CO2 (R08648, EC 2.2.1.6). Catalysed by acetolactate synthase I/II/III large subunit: alsS, ilvB; acetolactate synthase I/III small subunit: ilvN, GSN03_08990.
7) (S)-2-Aceto-2-hydroxybutanoate <=> (R)-3-Hydroxy-3-methyl-2-oxopentanoate (R05069, EC 1.1.1.86). Catalysed by ketol-acid reductoisomerase: ilvC.
8) (R)-3-Hydroxy-3-methyl-2-oxopentanoate <=> (R)-2,3-Dihydroxy-3-methylpentanoate. (R)-2,3-Dihydroxy-3-methylpentanoate + NADP+ <=> (R)-3-Hydroxy-3-methyl-2-oxopentanoate + NADPH + H+ (R05068, EC 1.1.1.86). Catalysed by ketol-acid reductoisomerase: ilvC.
9) (R)-2,3-Dihydroxy-3-methylpentanoate <=> (S)-3-Methyl-2-oxopentanoic acid. (R)-2,3-Dihydroxy-3-methylpentanoate <=> (S)-3-Methyl-2-oxopentanoic acid + H2O (R05070, EC 4.2.1.9). Catalysed by dihydroxy-acid dehydratase: ilvD.
10) (S)-3-Methyl-2-oxopentanoic acid <=> L-Isoleucine. L-Isoleucine + 2-Oxoglutarate <=> (S)-3-Methyl-2-oxopentanoic acid + L-Glutamate (R02199, EC 2.6.1.42). Catalysed by branched-chain amino acid aminotransferase: ilvE.

## Histidine biosynthesis, PRPP => histidine (module M00026, complete in this genome)
1) 5-Phospho-alpha-D-ribose 1-diphosphate <=> 1-(5-Phospho-D-ribosyl)-ATP. 1-(5-Phospho-D-ribosyl)-ATP + Diphosphate <=> ATP + 5-Phospho-alpha-D-ribose 1-diphosphate (R01071, EC 2.4.2.17). Catalysed by ATP phosphoribosyltransferase: hisG (GSN03_07135); ATP phosphoribosyltransferase regulatory subunit: hisZ (GSN03_07130).
2) 1-(5-Phospho-D-ribosyl)-ATP <=> Phosphoribosyl-AMP. 1-(5-Phospho-D-ribosyl)-ATP + H2O <=> Phosphoribosyl-AMP + Diphosphate (R04035, EC 3.6.1.31). Catalysed by phosphoribosyl-ATP pyrophosphohydrolase: hisE (GSN03_07170).
3) Phosphoribosyl-AMP <=> 5-(5-Phospho-D-ribosylaminoformimino)-1-(5-phosphoribosyl)-imidazole-4-carboxamide. Phosphoribosyl-AMP + H2O <=> 5-(5-Phospho-D-ribosylaminoformimino)-1-(5-phosphoribosyl)-imidazole-4-carboxamide (R04037, EC 3.5.4.19). Catalysed by phosphoribosyl-AMP cyclohydrolase: hisI (GSN03_07165).
4) 5-(5-Phospho-D-ribosylaminoformimino)-1-(5-phosphoribosyl)-imidazole-4-carboxamide <=> N-(5'-Phospho-D-1'-ribulosylformimino)-5-amino-1-(5''-phospho-D-ribosyl)-4-imidazolecarboxamide (R04640, EC 5.3.1.16). Catalysed by phosphoribosylformimino-5-aminoimidazole carboxamide ribotide isomerase: hisA (GSN03_07155).
5) N-(5'-Phospho-D-1'-ribulosylformimino)-5-amino-1-(5''-phospho-D-ribosyl)-4-imidazolecarboxamide <=> D-erythro-1-(Imidazol-4-yl)glycerol 3-phosphate. N-(5'-Phospho-D-1'-ribulosylformimino)-5-amino-1-(5''-phospho-D-ribosyl)-4-imidazolecarboxamide + L-Glutamine <=> D-erythro-1-(Imidazol-4-yl)glycerol 3-phosphate + 1-(5'-Phosphoribosyl)-5-amino-4-imidazolecarboxamide + L-Glutamate (R04558, EC 4.3.2.10). Catalysed by imidazole glycerol-phosphate synthase subunit HisF: hisF (GSN03_07160); imidazole glycerol-phosphate synthase subunit HisH: hisH (GSN03_07150).
6) D-erythro-1-(Imidazol-4-yl)glycerol 3-phosphate <=> 3-(Imidazol-4-yl)-2-oxopropyl phosphate. D-erythro-1-(Imidazol-4-yl)glycerol 3-phosphate <=> 3-(Imidazol-4-yl)-2-oxopropyl phosphate + H2O (R03457, EC 4.2.1.19). Catalysed by imidazoleglycerol-phosphate dehydratase: hisB (GSN03_07145).
7) 3-(Imidazol-4-yl)-2-oxopropyl phosphate <=> L-Histidinol phosphate. L-Histidinol phosphate + 2-Oxoglutarate <=> 3-(Imidazol-4-yl)-2-oxopropyl phosphate + L-Glutamate (R03243, EC 2.6.1.9). Catalysed by histidinol-phosphate aminotransferase: GSN03_07690, GSN03_14245.
8) L-Histidinol phosphate <=> L-Histidinol. L-Histidinol phosphate + H2O <=> L-Histidinol + Orthophosphate (R03013, EC 3.1.3.15). Catalysed by histidinol-phosphatase (PHP family): GSN03_07175.
9) L-Histidinol <=> L-Histidinal. L-Histidinol + NAD+ <=> L-Histidinal + NADH + H+ (R03012, EC 1.1.1.23). Catalysed by histidinol dehydrogenase: hisD (GSN03_07140).
10) L-Histidinal <=> L-Histidine. L-Histidinal + H2O + NAD+ <=> L-Histidine + NADH + H+ (R01163, EC 1.1.1.23). Catalysed by histidinol dehydrogenase: hisD.

## Riboflavin biosynthesis, plants and bacteria, GTP => riboflavin/FMN/FAD (module M00125, complete in this genome)
1) GTP <=> 2,5-Diamino-6-(5-phospho-D-ribosylamino)pyrimidin-4(3H)-one. GTP + 4 H2O <=> Formate + 2,5-Diamino-6-(5-phospho-D-ribosylamino)pyrimidin-4(3H)-one + 2 Orthophosphate (R00425, EC 3.5.4.25). Catalysed by 3,4-dihydroxy 2-butanone 4-phosphate synthase / GTP cyclohydrolase II: ribBA (GSN03_19520).
2) 2,5-Diamino-6-(5-phospho-D-ribosylamino)pyrimidin-4(3H)-one <=> 5-Amino-6-(5'-phosphoribosylamino)uracil. 2,5-Diamino-6-(5-phospho-D-ribosylamino)pyrimidin-4(3H)-one + H2O <=> 5-Amino-6-(5'-phosphoribosylamino)uracil + Ammonia (R03459, EC 3.5.4.26). Catalysed by diaminohydroxyphosphoribosylaminopyrimidine deaminase / 5-amino-6-(5-phosphoribosylamino)uracil reductase: ribD (GSN03_19510).
3) 5-Amino-6-(5'-phosphoribosylamino)uracil <=> 5-Amino-6-(5'-phospho-D-ribitylamino)uracil. 5-Amino-6-(5'-phospho-D-ribitylamino)uracil + NADP+ <=> 5-Amino-6-(5'-phosphoribosylamino)uracil + NADPH + H+ (R03458, EC 1.1.1.193). Catalysed by diaminohydroxyphosphoribosylaminopyrimidine deaminase / 5-amino-6-(5-phosphoribosylamino)uracil reductase: ribD.
4) 5-Amino-6-(5'-phospho-D-ribitylamino)uracil <=> 5-Amino-6-(1-D-ribitylamino)uracil. 5-Amino-6-(5'-phospho-D-ribitylamino)uracil + H2O <=> 5-Amino-6-(1-D-ribitylamino)uracil + Orthophosphate (R07280, EC 3.1.3.104). Catalysed by 5-amino-6-(5-phospho-D-ribitylamino)uracil phosphatase: GSN03_06000.
5) New starting compound: D-Ribulose 5-phosphate <=> L-3,4-Dihydroxybutan-2-one 4-phosphate. D-Ribulose 5-phosphate <=> L-3,4-Dihydroxybutan-2-one 4-phosphate + Formate (R07281, EC 4.1.99.12). Catalysed by 3,4-dihydroxy 2-butanone 4-phosphate synthase / GTP cyclohydrolase II: ribBA.
6) 5-Amino-6-(1-D-ribitylamino)uracil + L-3,4-Dihydroxybutan-2-one 4-phosphate <=> 6,7-Dimethyl-8-(D-ribityl)lumazine. 5-Amino-6-(1-D-ribitylamino)uracil + L-3,4-Dihydroxybutan-2-one 4-phosphate <=> 6,7-Dimethyl-8-(D-ribityl)lumazine + 2 H2O + Orthophosphate (R04457, EC 2.5.1.78). Catalysed by 6,7-dimethyl-8-ribityllumazine synthase: ribH (GSN03_19525).
7) 6,7-Dimethyl-8-(D-ribityl)lumazine <=> Riboflavin. 2 6,7-Dimethyl-8-(D-ribityl)lumazine <=> Riboflavin + 5-Amino-6-(1-D-ribitylamino)uracil (R00066, EC 2.5.1.9). Catalysed by riboflavin synthase: ribE (GSN03_19515).
8) Riboflavin <=> FMN. ATP + Riboflavin <=> ADP + FMN (R00549, EC 2.7.1.26). Catalysed by riboflavin kinase / FMN adenylyltransferase: GSN03_10115, ribF (GSN03_17975).
9) FMN <=> FAD. ATP + FMN <=> Diphosphate + FAD (R00161, EC 2.7.7.2). Catalysed by riboflavin kinase / FMN adenylyltransferase: GSN03_10115, ribF.

## Menaquinone biosynthesis, chorismate (+ polyprenyl-PP) => menaquinol (module M00116, complete in this genome)
1) Chorismate <=> Isochorismate (R01717, EC 5.4.4.2). Catalysed by isochorismate synthase: dhbC (GSN03_11545); menaquinone-specific isochorismate synthase: GSN03_23180.
2) Isochorismate <=> 2-Succinyl-5-enolpyruvyl-6-hydroxy-3-cyclohexene-1-carboxylate. Isochorismate + 2-Oxoglutarate <=> 2-Succinyl-5-enolpyruvyl-6-hydroxy-3-cyclohexene-1-carboxylate + CO2 (R08165, EC 2.2.1.9). Catalysed by 2-succinyl-5-enolpyruvyl-6-hydroxy-3-cyclohexene-1-carboxylate synthase: menD (GSN03_23175).
3) 2-Succinyl-5-enolpyruvyl-6-hydroxy-3-cyclohexene-1-carboxylate <=> (1R,6R)-6-Hydroxy-2-succinylcyclohexa-2,4-diene-1-carboxylate. 2-Succinyl-5-enolpyruvyl-6-hydroxy-3-cyclohexene-1-carboxylate <=> (1R,6R)-6-Hydroxy-2-succinylcyclohexa-2,4-diene-1-carboxylate + Pyruvate (R08166, EC 4.2.99.20). Catalysed by 2-succinyl-6-hydroxy-2,4-cyclohexadiene-1-carboxylate synthase: menH (GSN03_23170).
4) (1R,6R)-6-Hydroxy-2-succinylcyclohexa-2,4-diene-1-carboxylate <=> 2-Succinylbenzoate. 2-Succinylbenzoate + H2O <=> (1R,6R)-6-Hydroxy-2-succinylcyclohexa-2,4-diene-1-carboxylate (R04031, EC 4.2.1.113). Catalysed by o-succinylbenzoate synthase: menC (GSN03_23155).
5) 2-Succinylbenzoate <=> 2-Succinylbenzoyl-CoA. ATP + 2-Succinylbenzoate + CoA <=> AMP + Diphosphate + 2-Succinylbenzoyl-CoA (R04030, EC 6.2.1.26). Catalysed by o-succinylbenzoate---CoA ligase: menE (GSN03_23160).
6) 2-Succinylbenzoyl-CoA <=> 1,4-Dihydroxy-2-naphthoyl-CoA. 2-Succinylbenzoyl-CoA <=> 1,4-Dihydroxy-2-naphthoyl-CoA + H2O (R07263, EC 4.1.3.36). Catalysed by naphthoate synthase: menB (GSN03_23165).
7) 1,4-Dihydroxy-2-naphthoyl-CoA <=> 1,4-Dihydroxy-2-naphthoate. 1,4-Dihydroxy-2-naphthoyl-CoA + H2O <=> 1,4-Dihydroxy-2-naphthoate + CoA (R07262, EC 3.1.2.28). Catalysed by 1,4-dihydroxy-2-naphthoyl-CoA hydrolase: GSN03_23485.
8) 1,4-Dihydroxy-2-naphthoate + all-trans-Polyprenyl diphosphate <=> Demethylmenaquinol. all-trans-Polyprenyl diphosphate + 1,4-Dihydroxy-2-naphthoate <=> Demethylmenaquinol + Diphosphate + CO2 (R10757, EC 2.5.1.74). Catalysed by 1,4-dihydroxy-2-naphthoate polyprenyltransferase: menA (GSN03_15100), GSN03_23185.
9) Demethylmenaquinol <=> Menaquinol. Demethylmenaquinol + S-Adenosyl-L-methionine <=> Menaquinol + S-Adenosyl-L-homocysteine (R09736, EC 2.1.1.163). Catalysed by demethylmenaquinone methyltransferase / 2-methoxy-6-polyprenyl-1,4-benzoquinol methylase: GSN03_07665.

## C5 isoprenoid biosynthesis, non-mevalonate pathway (module M00096, complete in this genome)
1) D-Glyceraldehyde 3-phosphate + Pyruvate <=> 1-Deoxy-D-xylulose 5-phosphate. Pyruvate + D-Glyceraldehyde 3-phosphate <=> 1-Deoxy-D-xylulose 5-phosphate + CO2 (R05636, EC 2.2.1.7). Catalysed by 1-deoxy-D-xylulose-5-phosphate synthase: GSN03_19855.
2) 1-Deoxy-D-xylulose 5-phosphate <=> 2-C-Methyl-D-erythritol 4-phosphate. 2-C-Methyl-D-erythritol 4-phosphate + NADP+ <=> 1-Deoxy-D-xylulose 5-phosphate + NADPH + H+ (R05688, EC 1.1.1.267). Catalysed by 1-deoxy-D-xylulose-5-phosphate reductoisomerase: GSN03_18035.
3) 2-C-Methyl-D-erythritol 4-phosphate <=> 4-(Cytidine 5'-diphospho)-2-C-methyl-D-erythritol. 2-C-Methyl-D-erythritol 4-phosphate + CTP <=> 4-(Cytidine 5'-diphospho)-2-C-methyl-D-erythritol + Diphosphate (R05633, EC 2.7.7.60). Catalysed by 2-C-methyl-D-erythritol 4-phosphate cytidylyltransferase: GSN03_00485.
4) 4-(Cytidine 5'-diphospho)-2-C-methyl-D-erythritol <=> 2-Phospho-4-(cytidine 5'-diphospho)-2-C-methyl-D-erythritol. 4-(Cytidine 5'-diphospho)-2-C-methyl-D-erythritol + ATP <=> 2-Phospho-4-(cytidine 5'-diphospho)-2-C-methyl-D-erythritol + ADP (R05634, EC 2.7.1.148). Catalysed by 4-diphosphocytidyl-2-C-methyl-D-erythritol kinase: ispE (GSN03_00260).
5) 2-Phospho-4-(cytidine 5'-diphospho)-2-C-methyl-D-erythritol <=> 2-C-Methyl-D-erythritol 2,4-cyclodiphosphate. 2-Phospho-4-(cytidine 5'-diphospho)-2-C-methyl-D-erythritol <=> 2-C-Methyl-D-erythritol 2,4-cyclodiphosphate + CMP (R05637, EC 4.6.1.12). Catalysed by 2-C-methyl-D-erythritol 2,4-cyclodiphosphate synthase: ispF (GSN03_00490).
6) 2-C-Methyl-D-erythritol 2,4-cyclodiphosphate <=> 1-Hydroxy-2-methyl-2-butenyl 4-diphosphate. 2-C-Methyl-D-erythritol 2,4-cyclodiphosphate + 2 Reduced ferredoxin <=> 1-Hydroxy-2-methyl-2-butenyl 4-diphosphate + H2O + 2 Oxidized ferredoxin (R08689, EC 1.17.7.1). Catalysed by (E)-4-hydroxy-3-methylbut-2-enyl-diphosphate synthase: ispG (GSN03_20375). Alternatively: 1-Hydroxy-2-methyl-2-butenyl 4-diphosphate + H2O + Oxidized flavodoxin <=> 2-C-Methyl-D-erythritol 2,4-cyclodiphosphate + Reduced flavodoxin (R10859, EC 1.17.7.3). Catalysed by (E)-4-hydroxy-3-methylbut-2-enyl-diphosphate synthase: ispG.
7) 1-Hydroxy-2-methyl-2-butenyl 4-diphosphate <=> Isopentenyl diphosphate. 1-Hydroxy-2-methyl-2-butenyl 4-diphosphate + 2 Reduced ferredoxin + 2 H+ <=> Isopentenyl diphosphate + 2 Oxidized ferredoxin + H2O (R05884, EC 1.17.7.4). Catalysed by 4-hydroxy-3-methylbut-2-en-1-yl diphosphate reductase: ispH (GSN03_20420).
8) Isopentenyl diphosphate <=> Dimethylallyl diphosphate (R01123, EC 5.3.3.2). Catalysed by isopentenyl-diphosphate Delta-isomerase: GSN03_07595.

## Lysine biosynthesis, DAP aminotransferase pathway, aspartate => lysine (module M00527, complete in this genome)
1) L-Aspartate <=> 4-Phospho-L-aspartate. ATP + L-Aspartate <=> ADP + 4-Phospho-L-aspartate (R00480, EC 2.7.2.4). Catalysed by aspartate kinase: GSN03_08815, dapG (GSN03_17930).
2) 4-Phospho-L-aspartate <=> L-Aspartate 4-semialdehyde. L-Aspartate 4-semialdehyde + Orthophosphate + NADP+ <=> 4-Phospho-L-aspartate + NADPH + H+ (R02291, EC 1.2.1.11). Catalysed by aspartate-semialdehyde dehydrogenase: GSN03_11890, asd (GSN03_17935).
3) L-Aspartate 4-semialdehyde <=> (2S,4S)-4-Hydroxy-2,3,4,5-tetrahydrodipicolinate. L-Aspartate 4-semialdehyde + Pyruvate <=> (2S,4S)-4-Hydroxy-2,3,4,5-tetrahydrodipicolinate + H2O (R10147, EC 4.3.3.7). Catalysed by 4-hydroxy-tetrahydrodipicolinate synthase: dapA (GSN03_13665), dapA (GSN03_17925).
4) (2S,4S)-4-Hydroxy-2,3,4,5-tetrahydrodipicolinate <=> 2,3,4,5-Tetrahydrodipicolinate. 2,3,4,5-Tetrahydrodipicolinate + NAD+ + H2O <=> (2S,4S)-4-Hydroxy-2,3,4,5-tetrahydrodipicolinate + NADH + H+ (R04198, EC 1.17.1.8). Catalysed by 4-hydroxy-tetrahydrodipicolinate reductase: dapB (GSN03_07765). Alternatively: 2,3,4,5-Tetrahydrodipicolinate + NADP+ + H2O <=> (2S,4S)-4-Hydroxy-2,3,4,5-tetrahydrodipicolinate + NADPH + H+ (R04199, EC 1.17.1.8). Catalysed by 4-hydroxy-tetrahydrodipicolinate reductase: dapB.
5) 2,3,4,5-Tetrahydrodipicolinate <=> LL-2,6-Diaminoheptanedioate. LL-2,6-Diaminoheptanedioate + 2-Oxoglutarate <=> 2,3,4,5-Tetrahydrodipicolinate + L-Glutamate + H2O (R07613, EC 2.6.1.83). Catalysed by LL-diaminopimelate aminotransferase: GSN03_14020.
6) LL-2,6-Diaminoheptanedioate <=> meso-2,6-Diaminoheptanedioate (R02735, EC 5.1.1.7). Catalysed by diaminopimelate epimerase: dapF (GSN03_23580).
7) meso-2,6-Diaminoheptanedioate <=> L-Lysine. meso-2,6-Diaminoheptanedioate <=> L-Lysine + CO2 (R00451, EC 4.1.1.20). Catalysed by diaminopimelate decarboxylase: lysA (GSN03_07205).

## Siroheme biosynthesis, glutamyl-tRNA => siroheme (module M00846, complete in this genome)
1) L-Glutamyl-tRNA(Glu) <=> (S)-4-Amino-5-oxopentanoate. L-Glutamyl-tRNA(Glu) + NADPH + H+ <=> (S)-4-Amino-5-oxopentanoate + tRNA(Glu) + NADP+ (R04109, EC 1.2.1.70). Catalysed by glutamyl-tRNA reductase: hemA (GSN03_21255).
2) (S)-4-Amino-5-oxopentanoate <=> 5-Aminolevulinate. 5-Aminolevulinate <=> (S)-4-Amino-5-oxopentanoate (R02272, EC 5.4.3.8). Catalysed by glutamate-1-semialdehyde 2,1-aminomutase: hemL (GSN03_02780), hemL (GSN03_21230).
3) 5-Aminolevulinate <=> Porphobilinogen. 2 5-Aminolevulinate <=> Porphobilinogen + 2 H2O (R00036, EC 4.2.1.24). Catalysed by porphobilinogen synthase: hemB (GSN03_21235).
4) Porphobilinogen <=> Hydroxymethylbilane. 4 Porphobilinogen + H2O <=> Hydroxymethylbilane + 4 Ammonia (R00084, EC 2.5.1.61). Catalysed by hydroxymethylbilane synthase: hemC (GSN03_21245).
5) Hydroxymethylbilane <=> Uroporphyrinogen III. Hydroxymethylbilane <=> Uroporphyrinogen III + H2O (R03165, EC 4.2.1.75). Catalysed by uroporphyrinogen-III synthase: hemD (GSN03_21240); uroporphyrinogen III methyltransferase / synthase: GSN03_10475.
6) Uroporphyrinogen III <=> Precorrin 2. 2 S-Adenosyl-L-methionine + Uroporphyrinogen III <=> 2 S-Adenosyl-L-homocysteine + Precorrin 2 (R03194, EC 2.1.1.107). Catalysed by uroporphyrin-III C-methyltransferase: cobA (GSN03_07240); uroporphyrinogen III methyltransferase / synthase: GSN03_10475.
7) Precorrin 2 <=> Sirohydrochlorin. Precorrin 2 + NAD+ <=> Sirohydrochlorin + NADH + H+ (R03947, EC 1.3.1.76). Catalysed by precorrin-2 dehydrogenase: GSN03_07250, GSN03_10465.
8) Sirohydrochlorin <=> Siroheme. Siroheme + 2 H+ <=> Fe2+ + Sirohydrochlorin (R02864, EC 4.99.1.4). Catalysed by sirohydrochlorin ferrochelatase: GSN03_07245.

## Shikimate pathway, phosphoenolpyruvate + erythrose-4P => chorismate (module M00022, complete in this genome)
1) Phosphoenolpyruvate + D-Erythrose 4-phosphate <=> 2-Dehydro-3-deoxy-D-arabino-heptonate 7-phosphate. Phosphoenolpyruvate + D-Erythrose 4-phosphate + H2O <=> 2-Dehydro-3-deoxy-D-arabino-heptonate 7-phosphate + Orthophosphate (R01826, EC 2.5.1.54). Catalysed by 3-deoxy-7-phosphoheptulonate synthase / chorismate mutase: aroF (GSN03_14255), aroF (GSN03_22255).
2) 2-Dehydro-3-deoxy-D-arabino-heptonate 7-phosphate <=> 3-Dehydroquinate. 2-Dehydro-3-deoxy-D-arabino-heptonate 7-phosphate <=> 3-Dehydroquinate + Orthophosphate (R03083, EC 4.2.3.4). Catalysed by 3-dehydroquinate synthase: GSN03_07685.
3) 3-Dehydroquinate <=> 3-Dehydroshikimate. 3-Dehydroquinate <=> 3-Dehydroshikimate + H2O (R03084, EC 4.2.1.10). Catalysed by 3-dehydroquinate dehydratase II: aroQ (GSN03_19970).
4) 3-Dehydroshikimate <=> Shikimate. Shikimate + NADP+ <=> 3-Dehydroshikimate + NADPH + H+ (R02413, EC 1.1.1.25). Catalysed by shikimate dehydrogenase: aroE (GSN03_20640).
5) Shikimate <=> Shikimate 3-phosphate. ATP + Shikimate <=> ADP + Shikimate 3-phosphate (R02412, EC 2.7.1.71). Catalysed by shikimate kinase: aroK (GSN03_20155).
6) Shikimate 3-phosphate <=> 5-O-(1-Carboxyvinyl)-3-phosphoshikimate. Phosphoenolpyruvate + Shikimate 3-phosphate <=> Orthophosphate + 5-O-(1-Carboxyvinyl)-3-phosphoshikimate (R03460, EC 2.5.1.19). Catalysed by 3-phosphoshikimate 1-carboxyvinyltransferase: aroA (GSN03_07695), aroA (GSN03_14235).
7) 5-O-(1-Carboxyvinyl)-3-phosphoshikimate <=> Chorismate. 5-O-(1-Carboxyvinyl)-3-phosphoshikimate <=> Chorismate + Orthophosphate (R01714, EC 4.2.3.5). Catalysed by chorismate synthase: aroC (GSN03_07680), aroC (GSN03_14250).

## Tryptophan biosynthesis, chorismate => tryptophan (module M00023, complete in this genome)
1) Chorismate <=> Anthranilate. Chorismate + Ammonia <=> Anthranilate + Pyruvate + H2O (R00985, EC 4.1.3.27). Catalysed by anthranilate synthase component I: trpE (GSN03_06295); anthranilate synthase component II: GSN03_06300. Alternatively: Chorismate + L-Glutamine <=> Anthranilate + Pyruvate + L-Glutamate (R00986, EC 4.1.3.27). Catalysed by anthranilate synthase component I: trpE; anthranilate synthase component II: GSN03_06300.
2) Anthranilate <=> N-(5-Phospho-D-ribosyl)anthranilate. N-(5-Phospho-D-ribosyl)anthranilate + Diphosphate <=> Anthranilate + 5-Phospho-alpha-D-ribose 1-diphosphate (R01073, EC 2.4.2.18). Catalysed by anthranilate phosphoribosyltransferase: trpD (GSN03_06305).
3) N-(5-Phospho-D-ribosyl)anthranilate <=> 1-(2-Carboxyphenylamino)-1-deoxy-D-ribulose 5-phosphate (R03509, EC 5.3.1.24). Catalysed by phosphoribosylanthranilate isomerase: GSN03_06315.
4) 1-(2-Carboxyphenylamino)-1-deoxy-D-ribulose 5-phosphate <=> Indoleglycerol phosphate. 1-(2-Carboxyphenylamino)-1-deoxy-D-ribulose 5-phosphate <=> Indoleglycerol phosphate + CO2 + H2O (R03508, EC 4.1.1.48). Catalysed by indole-3-glycerol phosphate synthase: trpC (GSN03_06310).
5) Indoleglycerol phosphate <=> L-Tryptophan. L-Serine + Indoleglycerol phosphate <=> L-Tryptophan + D-Glyceraldehyde 3-phosphate + H2O (R02722, EC 4.2.1.20). Catalysed by tryptophan synthase alpha chain: GSN03_06325; tryptophan synthase beta chain: trpB (GSN03_06320).

## Glyoxylate cycle (module M00012, complete in this genome)
1) Acetyl-CoA + Oxaloacetate <=> Citrate. Citrate + CoA <=> Acetyl-CoA + H2O + Oxaloacetate (R00351, EC 2.3.3.1, 2.3.3.5). Catalysed by citrate synthase: mmgD (GSN03_11465); 2-methylcitrate synthase: citZ (GSN03_21830).
2) Citrate <=> cis-Aconitate. Citrate <=> cis-Aconitate + H2O (R01325, EC 4.2.1.3). Catalysed by aconitate hydratase A / 2-methylisocitrate dehydratase: acnA (GSN03_17035).
3) cis-Aconitate <=> Isocitrate. Isocitrate <=> cis-Aconitate + H2O (R01900, EC 4.2.1.3). Catalysed by aconitate hydratase A / 2-methylisocitrate dehydratase: acnA.
4) Isocitrate <=> Glyoxylate. Isocitrate <=> Succinate + Glyoxylate (R00479, EC 4.1.3.1). Catalysed by isocitrate/methylisocitrate lyase: aceA (GSN03_05805).
5) Acetyl-CoA + Glyoxylate <=> (S)-Malate. (S)-Malate + CoA <=> Acetyl-CoA + H2O + Glyoxylate (R00472, EC 2.3.3.9). Catalysed by malate synthase: aceB (GSN03_05800).
6) (S)-Malate <=> Oxaloacetate. (S)-Malate + NAD+ <=> Oxaloacetate + NADH + H+ (R00342, EC 1.1.1.37). Catalysed by malate dehydrogenase: mdh (GSN03_21820).

## Threonine biosynthesis, aspartate => homoserine => threonine (module M00018, complete in this genome)
1) L-Aspartate <=> 4-Phospho-L-aspartate. Reaction R00480 (GSN03_08815, dapG), as in step 1 of module M00527.
2) 4-Phospho-L-aspartate <=> L-Aspartate 4-semialdehyde. Reaction R02291 (GSN03_11890, asd), as in step 2 of module M00527.
3) L-Aspartate 4-semialdehyde <=> L-Homoserine. L-Homoserine + NAD+ <=> L-Aspartate 4-semialdehyde + NADH + H+ (R01773, EC 1.1.1.3). Catalysed by homoserine dehydrogenase: GSN03_09610, GSN03_13175, GSN03_25890. Alternatively: L-Homoserine + NADP+ <=> L-Aspartate 4-semialdehyde + NADPH + H+ (R01775, EC 1.1.1.3). Catalysed by homoserine dehydrogenase: GSN03_09610, GSN03_13175, GSN03_25890.
4) L-Homoserine <=> O-Phospho-L-homoserine. ATP + L-Homoserine <=> ADP + O-Phospho-L-homoserine (R01771, EC 2.7.1.39). Catalysed by homoserine kinase: thrB (GSN03_09620).
5) O-Phospho-L-homoserine <=> L-Threonine. O-Phospho-L-homoserine + H2O <=> L-Threonine + Orthophosphate (R01466, EC 4.2.3.1). Catalysed by threonine synthase: thrC (GSN03_09615).

## Petrobactin biosynthesis, spermidine => petrobactin (module M01060, complete in this genome)
1) 3-Dehydroshikimate <=> 3,4-Dihydroxybenzoate. 3-Dehydroshikimate <=> 3,4-Dihydroxybenzoate + H2O (R01627, EC 4.2.1.118). Catalysed by 3-dehydroshikimate dehydratase: asbF (GSN03_09700).
2) 3,4-Dihydroxybenzoate => (3,4-Dihydroxybenzoyl)adenylate. ATP + 3,4-Dihydroxybenzoate <=> Diphosphate + (3,4-Dihydroxybenzoyl)adenylate (R12576, EC 6.2.1.62). Catalysed by 3,4-dihydroxybenzoate---[aryl-carrier protein] ligase: asbC (GSN03_09685).
3) (3,4-Dihydroxybenzoyl)adenylate => 3,4-Dihydroxybenzoyl-[aryl-carrier protein]. (3,4-Dihydroxybenzoyl)adenylate + Aryl-carrier protein <=> AMP + 3,4-Dihydroxybenzoyl-[aryl-carrier protein] (R12577, EC 6.2.1.62). Catalysed by 3,4-dihydroxybenzoate---[aryl-carrier protein] ligase: asbC.
4) New starting compound: Spermidine + Citrate => N-Citryl-spermidine. Spermidine + Citrate + ATP <=> N-Citryl-spermidine + AMP + Diphosphate (R12596, EC 6.3.2.-). Catalysed by spermidine-citrate ligase: asbA (GSN03_09675).
5) N-Citryl-spermidine => N8,N'8-Citryl-bis(spermidine). N-Citryl-spermidine + Spermidine + ATP <=> N8,N'8-Citryl-bis(spermidine) + AMP + Diphosphate (R12598, EC 6.3.2.-). Catalysed by 3,4-dihydroxybenzoyl-citryl-spermidine/N-citryl-spermidine--spermidine ligase: GSN03_09680.
6) N8,N'8-Citryl-bis(spermidine) => N1-(3,4-Dihydroxybenzoyl)-N8,N'8-citryl-bis(spermidine). N8,N'8-Citryl-bis(spermidine) + 3,4-Dihydroxybenzoyl-[aryl-carrier protein] <=> N1-(3,4-Dihydroxybenzoyl)-N8,N'8-citryl-bis(spermidine) + Aryl-carrier protein (R12600). Catalysed by petrobactin synthase: asbE (GSN03_09695).
7) From the product of step 4: N-Citryl-spermidine + 3,4-Dihydroxybenzoyl-[aryl-carrier protein] => N1-(3,4-Dihydroxybenzoyl)-N8-citryl spermidine. N-Citryl-spermidine + 3,4-Dihydroxybenzoyl-[aryl-carrier protein] <=> N1-(3,4-Dihydroxybenzoyl)-N8-citryl spermidine + Aryl-carrier protein (R12597). Catalysed by petrobactin synthase: asbE.
8) N1-(3,4-Dihydroxybenzoyl)-N8-citryl spermidine => N1-(3,4-Dihydroxybenzoyl)-N8,N'8-citryl-bis(spermidine). N1-(3,4-Dihydroxybenzoyl)-N8-citryl spermidine + Spermidine + ATP <=> N1-(3,4-Dihydroxybenzoyl)-N8,N'8-citryl-bis(spermidine) + AMP + Diphosphate (R12599, EC 6.3.2.-). Catalysed by 3,4-dihydroxybenzoyl-citryl-spermidine/N-citryl-spermidine--spermidine ligase: GSN03_09680.
9) N1-(3,4-Dihydroxybenzoyl)-N8,N'8-citryl-bis(spermidine) => Petrobactin. N1-(3,4-Dihydroxybenzoyl)-N8,N'8-citryl-bis(spermidine) + 3,4-Dihydroxybenzoyl-[aryl-carrier protein] <=> Petrobactin + Aryl-carrier protein (R12601). Catalysed by petrobactin synthase: asbE.

## Pantothenate biosynthesis, valine/L-aspartate => pantothenate (module M00119, complete in this genome)
1) L-Valine <=> 3-Methyl-2-oxobutanoic acid. Reaction R01214 (ilvE), as in step 5 of module M00019.
2) 3-Methyl-2-oxobutanoic acid <=> 2-Dehydropantoate. 5,10-Methylenetetrahydrofolate + 3-Methyl-2-oxobutanoic acid + H2O <=> Tetrahydrofolate + 2-Dehydropantoate (R01226, EC 2.1.2.11). Catalysed by 3-methyl-2-oxobutanoate hydroxymethyltransferase: panB (GSN03_07795).
3) 2-Dehydropantoate <=> (R)-Pantoate. (R)-Pantoate + NADP+ <=> 2-Dehydropantoate + NADPH + H+ (R02472, EC 1.1.1.169). Catalysed by 2-dehydropantoate 2-reductase: panE (GSN03_09180), panE (GSN03_18535).
4) New starting compound: L-Aspartate <=> beta-Alanine. L-Aspartate <=> beta-Alanine + CO2 (R00489, EC 4.1.1.11). Catalysed by aspartate 1-decarboxylase: panD (GSN03_07805).
5) (R)-Pantoate + beta-Alanine <=> Pantothenate. ATP + (R)-Pantoate + beta-Alanine <=> AMP + Diphosphate + Pantothenate (R02473, EC 6.3.2.1). Catalysed by pantoate--beta-alanine ligase: GSN03_07800.

## Leucine biosynthesis, 2-oxoisovalerate => 2-oxoisocaproate (module M00432, complete in this genome)
1) 3-Methyl-2-oxobutanoic acid + Acetyl-CoA <=> alpha-Isopropylmalate. alpha-Isopropylmalate + CoA <=> Acetyl-CoA + 3-Methyl-2-oxobutanoic acid + H2O (R01213, EC 2.3.3.13). Catalysed by 2-isopropylmalate synthase: leuA (GSN03_07110), GSN03_26780.
2) alpha-Isopropylmalate <=> (2R,3S)-3-Isopropylmalate. alpha-Isopropylmalate <=> 2-Isopropylmaleate + H2O (R03968, EC 4.2.1.33). Catalysed by 3-isopropylmalate/(R)-2-methylmalate dehydratase large subunit: leuC (GSN03_07120); 3-isopropylmalate/(R)-2-methylmalate dehydratase small subunit: leuD (GSN03_07125). Then: (2R,3S)-3-Isopropylmalate <=> 2-Isopropylmaleate + H2O (R04001, EC 4.2.1.33). Catalysed by 3-isopropylmalate/(R)-2-methylmalate dehydratase large subunit: leuC; 3-isopropylmalate/(R)-2-methylmalate dehydratase small subunit: leuD.
3) (2R,3S)-3-Isopropylmalate => 4-Methyl-2-oxopentanoate. (2R,3S)-3-Isopropylmalate + NAD+ <=> (2S)-2-Isopropyl-3-oxosuccinate + NADH + H+ (R04426, EC 1.1.1.85). Catalysed by 3-isopropylmalate dehydrogenase: leuB (GSN03_07115). Then: 4-Methyl-2-oxopentanoate + CO2 <=> (2S)-2-Isopropyl-3-oxosuccinate (R01652). Non-enzymatic.

## dTDP-L-Rha biosynthesis, Glc-1P => dTDP-L-Rha (module M00793, complete in this genome)
1) D-Glucose 1-phosphate <=> dTDP-glucose. dTTP + D-Glucose 1-phosphate <=> Diphosphate + dTDP-glucose (R02328, EC 2.7.7.24). Catalysed by glucose-1-phosphate thymidylyltransferase: GSN03_06190.
